One subsystem of Clostridium bifermentans ATCC 19299 (qBioTurin/EpiCell_CDifficile), a genome-scale metabolic model of Paraclostridium bifermentans ATCC 19299: 5 reactions and 4 genes.

1. Erythrose 4-phosphate dehydrogenase, EC 1.2.1.72
   D-Erythrose 4-phosphate + H2O + NAD+ <-> 4-Phospho-D-erythronate + 2 H+ + NADH  (cytosol)
   Genes: g.208271.CDS.2540 or g.208271.CDS.1635

2. Pyridoxine biosynthesis glutamine amidotransferase
   Glyceraldehyde 3-phosphate + L-glutamine + D-ribulose 5-phosphate(2-) -> L-glutamate(1-) + 3 H2O + H+ + phosphate + Pyridoxal 5-phosphate  (cytosol)
   Genes: g.208271.CDS.3319

3. Pyridoxamine Kinase, EC 2.7.1.35
   ATP + Pyridoxamine -> ADP + H+ + Pyridoxamine 5-phosphate  (cytosol)
   Genes: g.208271.CDS.1386

4. Pyridoxal Kinase, EC 2.7.1.35
   ATP + Pyridoxal -> ADP + H+ + Pyridoxal 5-phosphate  (cytosol)
   Genes: g.208271.CDS.1386

5. Pyridoxine Kinase, EC 2.7.1.35
   ATP + Pyridoxine -> ADP + H+ + Pyridoxine 5-phosphate  (cytosol)
   Genes: g.208271.CDS.1386

Genes: g.208271.CDS.2540, g.208271.CDS.1635, g.208271.CDS.3319, g.208271.CDS.1386

Subsystem: Vitamin B6 metabolism